Aminobenzoate degradation in Eggerthella lenta
Subsystem of 84112.3 (emmamglass/PATHGENN), a genome-scale metabolic model of Eggerthella lenta. It holds 3 reactions and 6 genes.
The model file names no subsystems; reactions are grouped by the subsystem or pathway that their identifiers have in BiGG, VMH, KEGG or MetaCyc, so a group may be only a fragment of its pathway.
Identifiers like phr:C6569_00880 are KEGG genes, often of other species, which seem to stand in for this genome's matching genes.

- Vanillin + H2O + NAD <=> Vanillate + NADH + 2 H+ in the cytosol. vanillin:NAD oxidoreductase (EC 1.2.1.67), encoded by phr:C6569_00880.
- Benzamide + H2O => NH3 + Benzoate in the cytosol. Acylamide aminohydrolase (EC 3.5.1.4), encoded by ele:Elen_2928 or ele:Elen_2995 or ele:Elen_0762 or lagg:B0E33_10030.
- Benzoyl phosphate + H2O => Phosphate + H+ + Benzoate in the cytosol. Benzoyl phosphate phosphohydrolase (EC 3.6.1.7), encoded by tna:CTN_1147.